Vitamin B6 metabolism in Levilactobacillus brevis
Subsystem of Lactobacillus brevis strain 3M004 (Tjmoutinho/Lactobacillus), a genome-scale metabolic model of Levilactobacillus brevis. It holds 5 reactions and 3 genes.
The model file names no subsystems; reactions are grouped by the subsystem or pathway that their identifiers have in BiGG, VMH, KEGG or MetaCyc, so a group may be only a fragment of its pathway.

reaction | equation | compartment | EC | gene rule | PMID
rxn01331_c: D-erythrose 4-phosphate:NAD+ oxidoreductase | H2O + NAD + D-Erythrose4-phosphate => NADH + 2 H+ + 4-Phosphoerythronate | cytosol | 1.2.1.72 | 1580_._128_._peg_._2024 or 1580_._128_._peg_._681 | -
rxn00124_c: ATP:pyridoxal 5'-phosphotransferase | ATP + Pyridoxal <=> ADP + Pyridoxal phosphate + H+ | cytosol | 2.7.1.35 | 1580_._128_._peg_._1914 | -
rxn01396_c: ATP:pyridoxine 5'-phosphotransferase | ATP + Pyridoxol <=> ADP + H+ + Pyridoxine phosphate | cytosol | 2.7.1.-, 2.7.1.35 | 1580_._128_._peg_._1914 | -
rxn01807_c: ATP:pyridoxal 5'-phosphotransferase | ATP + PM <=> ADP + H+ + Pyridoxamine phosphate | cytosol | 2.7.1.35 | 1580_._128_._peg_._1914 | -
rxn05144_c: Pyridoxal 5-phosphate synthase | L-Glutamine + Glyceraldehyde3-phosphate + D-Ribulose5-phosphate => 3 H2O + Phosphate + Pyridoxal phosphate + L-Glutamate + H+ | cytosol | - | - | -